One subsystem of bin51.fa_assembly.RAST.mdl (vicru93/Community-scale-metabolic-modelling-in-AD), a genome-scale metabolic model of an organism or community that the file does not name: 14 reactions and 16 genes.
The model file names no subsystems; reactions are grouped by the subsystem or pathway that their identifiers have in BiGG, VMH, KEGG or MetaCyc, so a group may be only a fragment of its pathway.

- Aminoethanol -> NH3 + Acetaldehyde in the cytosol. ethanolamine ammonia-lyase (acetaldehyde-forming) (EC 4.3.1.7), encoded by bin51.fa_assembly.RAST.CDS.2217 and bin51.fa_assembly.RAST.CDS.2217_mRNA.
- 2 H+ + phosphatidylserine ditetradecanoyl -> CO2 + phosphatidylethanolamine ditetradecanoyl in the cytosol. Phosphatidylserine decarboxylase (n-C14:0) (EC 4.1.1.65), encoded by bin51.fa_assembly.RAST.CDS.2977.
- 2 H+ + phosphatidylserine dioctadecanoyl -> CO2 + phosphatidylethanolamine dioctadecanoyl in the cytosol. Phosphatidylserine decarboxylase (n-C18:0) (EC 4.1.1.65), encoded by bin51.fa_assembly.RAST.CDS.2977.
- 2 H+ + phosphatidylserine didodecanoyl -> CO2 + phosphatidylethanolamine didodecanoyl in the cytosol. Phosphatidylserine decarboxylase (n-C12:0) (EC 4.1.1.65), encoded by bin51.fa_assembly.RAST.CDS.2977.
- 2 H+ + phosphatidylserine dihexadec-9-enoyl -> CO2 + phosphatidylethanolamine dihexadec-9enoyl in the cytosol. Phosphatidylserine decarboxylase (n-C16:1) (EC 4.1.1.65), encoded by bin51.fa_assembly.RAST.CDS.2977.
- 2 H+ + phosphatidylserine dihexadecanoyl -> CO2 + phosphatidylethanolamine dihexadecanoyl in the cytosol. Phosphatidylserine decarboxylase (n-C16:0) (EC 4.1.1.65), encoded by bin51.fa_assembly.RAST.CDS.2977.
- 2 H+ + phosphatidylserine ditetradec-7-enoyl -> CO2 + phosphatidylethanolamine ditetradec-7-enoyl in the cytosol. Phosphatidylserine decarboxylase (n-C14:1) (EC 4.1.1.65), encoded by bin51.fa_assembly.RAST.CDS.2977.
- 2 H+ + phosphatidylserine dioctadec-11-enoyl -> CO2 + phosphatidylethanolamine dioctadec-11-enoyl in the cytosol. Phosphatidylserine decarboxylase (n-C18:1) (EC 4.1.1.65), encoded by bin51.fa_assembly.RAST.CDS.2977.
- NADH + H+ + Acetol <-> NAD + (R)-1,2-Propanediol in the cytosol. aldose reductase (acetol), encoded by bin51.fa_assembly.RAST.CDS.2005 and bin51.fa_assembly.RAST.CDS.4230_mRNA and bin51.fa_assembly.RAST.CDS.2005_mRNA and bin51.fa_assembly.RAST.CDS.4230.
- CTP + 2,3-Bis-O-(geranylgeranyl)glycerol 1-phosphate <-> PPi + CDP-2,3-bis-O-(geranylgeranyl)-sn-glycerol in the cytosol. CTP:2,3-bis-O-(geranylgeranyl)-sn-glycerol-1-phosphatecytidylyltransferase (EC 2.7.7.67), encoded by bin51.fa_assembly.RAST.CDS.3673 and bin51.fa_assembly.RAST.CDS.3673_mRNA.
- L-Serine + CDP-2,3-bis-O-(geranylgeranyl)-sn-glycerol -> CMP + H+ + (2S,8S,12E,16E,20E)-2-azaniumyl-13,17,21,25-tetramethyl-5-oxido-8-{[(2E,6E,10E)-3,7,11,15-tetramethylhexadeca-2,6,10,14-tetraen-1-yl]oxy}-4,6,10-trioxa-5-phosphahexacosa-12,16,20,24-tetraen-1-oate 5-oxide in the cytosol. CDP-2,3-bis-O-(geranylgeranyl)-sn-glycerol:L-serine 2,3-bis-O-(geranylgeranyl)-sn-glycerol phosphotransferase (EC 2.7.8.38), encoded by bin51.fa_assembly.RAST.CDS.2976.
- NADP + DL-Glyceryl 1-phosphate <-> NADPH + H+ + Glycerone-phosphate in the cytosol. sn-Glycerol-1-phosphate:NADP 2-oxidoreductase (EC 1.1.1.261), encoded by bin51.fa_assembly.RAST.CDS.2398 and bin51.fa_assembly.RAST.CDS.2398_mRNA.
- 8 NADH + 8 H+ + 2,3-Bis-O-(geranylgeranyl)glycerol 1-phosphate -> 8 NAD + (2S)-2,3-bis{[(3R,7R,11R)-3,7,11,15-tetramethylhexadecyl]oxy}propyl phosphate in the cytosol. 2,3-bis-(O-phytany)l-sn-glycerol 1-phosphate:NAD+ oxidoreductase (EC 1.3.1.101), encoded by bin51.fa_assembly.RAST.CDS.3793 and bin51.fa_assembly.RAST.CDS.3793_mRNA and bin51.fa_assembly.RAST.CDS.3773 and bin51.fa_assembly.RAST.CDS.3773_mRNA.
- 8 NADPH + 8 H+ + 2,3-Bis-O-(geranylgeranyl)glycerol 1-phosphate -> 8 NADP + (2S)-2,3-bis{[(3R,7R,11R)-3,7,11,15-tetramethylhexadecyl]oxy}propyl phosphate in the cytosol. 2,3-bis-(O-phytany)l-sn-glycerol 1-phosphate:NADP+ oxidoreductase, encoded by bin51.fa_assembly.RAST.CDS.3793 and bin51.fa_assembly.RAST.CDS.3793_mRNA and bin51.fa_assembly.RAST.CDS.3773 and bin51.fa_assembly.RAST.CDS.3773_mRNA.

Genes: bin51.fa_assembly.RAST.CDS.2217, bin51.fa_assembly.RAST.CDS.2217_mRNA, bin51.fa_assembly.RAST.CDS.2977, bin51.fa_assembly.RAST.CDS.2005, bin51.fa_assembly.RAST.CDS.4230_mRNA, bin51.fa_assembly.RAST.CDS.2005_mRNA, bin51.fa_assembly.RAST.CDS.4230, bin51.fa_assembly.RAST.CDS.3673, bin51.fa_assembly.RAST.CDS.3673_mRNA, bin51.fa_assembly.RAST.CDS.2398, bin51.fa_assembly.RAST.CDS.2398_mRNA, bin51.fa_assembly.RAST.CDS.3793, bin51.fa_assembly.RAST.CDS.3793_mRNA, bin51.fa_assembly.RAST.CDS.3773, bin51.fa_assembly.RAST.CDS.3773_mRNA, bin51.fa_assembly.RAST.CDS.2976

Subsystem: Glycerophospholipid metabolism